AGORA2 Streptococcus agalactiae GB00013, a genome-scale metabolic model of Streptococcus agalactiae GB00013: subsystems with one or two reactions

- 2-Hydroxymuconate <-> 4-Oxalocrotonate in the cytosol. 4-oxalocrotonate tautomerase (EC 5.3.2.6), encoded by SAG0303_RS117045.
Subsystem: Benzoate degradation

- ATP + Dimethylallyl diphosphate + H+ <-> Isopentenyladenosine-5-triphosphate + Diphosphate in the cytosol. 2-Isopentenyl-diphosphate:ATP delta2-isopentenyltransferase, encoded by folP [WP_000690157.1] or SAG0303_RS116870.
- ADP + Dimethylallyl diphosphate + H+ <-> Isopnetenyladenosine-5-diphosphate + Diphosphate in the cytosol. 2-Isopentenyl-diphosphate:ADP delta2-isopentenyltransferase, encoded by folP [WP_000690157.1] or SAG0303_RS116870.
Subsystem: Zeatin biosynthesis

- (Hydroxymethylphenyl)succinyl-CoA + NAD+ <-> Benzoylsuccinyl-CoA + H+ + NADH in the cytosol. (3S)-3-Hydroxyacyl-CoA:NAD+ oxidoreductase, encoded by SAG0303_RS111895.
- 4-Methylmuconolactone <-> 3-Methylmuconolactone in the cytosol. 4-Carboxymethyl-4-methylbut-2-en-1,4-olide methylmutase, encoded by WP_001182532.1.
Subsystem: Toluene degradation

- 3-hydroxypropanoyl-CoA(4-) <-> H2O + acryloyl-CoA(4-) in the cytosol. 3-Hydroxypropionyl-CoA hydro-lyase, encoded by WP_000667365.1.
Subsystem: Carbon fixation pathways in prokaryotes

- 4-nitrophenyl phosphate(2-) + H2O -> H+ + phosphate + 4-Hydroxynitrobenzene, p-Nitrophenol in the cytosol. 4-Nitrophenyl phosphate phosphohydrolase (EC 3.1.3.1, 3.1.3.2, 3.1.3.41), encoded by QOR44_RS06790 [WP_000721261.1].
- Benzaldehyde cyanohydrin <-> Benzaldehyde + hydrogen cyanide in the cytosol. Mandelonitrile benzaldehyde-lyase, encoded by WP_000934329.1.
Subsystem: Aminobenzoate degradation

- Apigenin 7-O-beta-D-glucoside + UDP-apiose <-> Apigenin 7-O-[beta-D-apiosyl-(1->2)-beta-D-glucoside] + H+ + UDP in the cytosol. UDP-apiose:apigenin 7-O-beta-D-glucoside 2-O-beta-D-apiofuranosyltransferase, encoded by SAG0303_RS114760.
- Digalacturonate + H2O <-> 2 D-Galacturonate in the cytosol. Digalacturonate hydrolase, encoded by SAG0303_RS120245.
Subsystem: Plant polysaccharide degradation

- CMP-N-acetyl-beta-neuraminate(2-) + alpha-N-acetylneuraminosyl-(2->3)-beta-D-galactosyl-(1->4)-beta-D-glucosylceramide(1-) <-> CMP + GD3 + H+ in the cytosol. CMP-N-acetylneuraminate:alpha-N-acetylneuraminyl-2,3-beta-D-galactoside alpha-2,8-N-acetylneuraminyltransferase, encoded by SAG0303_RS119335.
- alpha-N-Acetylneuraminyl-2,3-beta-D-galactosyl-R + CMP-N-acetyl-beta-neuraminate(2-) <-> alpha-N-Acetylneuraminyl-2,8-alpha-N-acetylneuraminyl-2,3-beta-D- galactosyl-R + CMP + H+ in the cytosol. CMP-N-acetylneuraminate:alpha-N-acetylneuraminyl-2,3-beta-D-galactoside alpha-2,8-N-acetylneuraminyltransferase, encoded by SAG0303_RS119335.
Subsystem: N-glycan degradation

- Holocarboxylase (biotin covalent bound to Lys residue of apoC) + ATP + Bicarbonate -> ADP + Carboxybiotin-carboxyl-carrier protein + H+ + phosphate in the cytosol. biotin-carboxyl-carrier-protein:carbon-dioxide ligase (ADP-forming), encoded by (unknown gene and SAG0303_RS118160 and SAG0303_RS114535 and SAG0303_RS114525) or WP_001084004.1.
- S-Adenosyl-L-methionine + Dethiobiotin + Sulfur -> Biotin + 5-Deoxyadenosine + H+ + L-methionine in the cytosol. Biotin synthase (EC 2.8.1.6), encoded by 1154894.3.245.peg.
Subsystem: Biotin metabolism

- Biuret + H2O <-> Allophanate + Ammonium in the cytosol. biuret amidohydrolase, encoded by SAG0303_RS113435 or SAG0303_RS120380 or WP_000594936.1 or def [WP_001272875.1].
- Biuret + H2O + H+ <-> CO2 + Ammonium + Urea in the cytosol. Biuret amidohydrolase, encoded by def [WP_001272875.1] or WP_000594936.1 or SAG0303_RS113435 or SAG0303_RS120380.
Subsystem: Atrazine degradation

- (3S)-Citryl-CoA <-> Acetyl-CoA + H+ + Oxaloacetate in the cytosol. (3S)-citryl-CoA oxaloacetate-lyase (acetyl-CoA-forming), encoded by WP_000134317.1 or SAG0303_RS112545.
- 2-Oxobutanoate + CO2 <-> H+ + Methyloxaloacetate in the cytosol. methyloxaloacetate carboxy-lyase (2-oxobutanoate-forming), encoded by SAG0303_RS113480 or WP_000348826.1.
Subsystem: C5-branched dibasic acid metabolism

- 25(S)-trihydroxycoprostanoyl-CoA + NAD+ <-> 3a,7a-Dihydroxy-5b-24-oxocholestanoyl-CoA + H+ + NADH in the cytosol. 3alpha,7alpha,24-trihydroxy-5beta-cholestanoyl-CoA oxidoreductase (NAD), encoded by SAG0303_RS111895.
Subsystem: Steroid metabolism

- L-Glutamyl-tRNA(Glu) + H+ + NADPH -> L-Glutamate 1-semialdehyde + NADP+ + tRNA (Glu) in the cytosol. glutamyl-tRNA reductase (EC 1.2.1.70), no gene assigned.
- ATP + L-glutamate + tRNA (Glu) -> AMP + L-Glutamyl-tRNA(Glu) + Diphosphate in the cytosol. Glutamyl-tRNA synthetase (EC 6.1.1.17), encoded by SAG0303_RS115795.
Subsystem: tRNA Charging

- H2O + sphingomyelin betaine -> choline phosphate(1-) + N-acylsphingosine + H+ in the cytosol. Sphingomyelin Phosphodiesterase (EC 3.1.4.12), encoded by SAG0303_RS120160 or WP_000033924.1.
Subsystem: Sphingolipid metabolism

- 3a,7a-Dihydroxy-5b-24-oxocholestanoyl-CoA + CoA -> chenodeoxycholoyl coenzyme a + Propanoyl-CoA in the cytosol. Propanoyl Coenzyme A C-Acyltransferase cytosolic, encoded by WP_000136506.1.
- NAD+ + 5beta-cholestane-3alpha,7alpha,26-triol <-> H+ + NADH + 3alpha,7alpha-dihydroxy-5beta-cholestan-26-al in the cytosol. Alcohol Dehydrogenase Bile Acid Biosynthesis, encoded by QOR44_RS07990 [WP_001200719.1] or SAG0303_RS115030 or SAG0303_RS115035.
Subsystem: Bile acid synthesis

- H2O + Isochorismate -> 2,3-Dihydro-2,3-dihydroxybenzoate + Pyruvate in the cytosol. isochorismatase (EC 3.3.2.1), encoded by SAG0303_RS111960 or WP_000158740.1 or WP_000128173.1.
Subsystem: Biosynthesis of siderophore group nonribosomal peptides

- CTP + 3-Deoxy-D-manno-2-octulosonate -> CMP-3-deoxy-D-manno-octulosonate + Diphosphate in the cytosol. 3-deoxy-manno-octulosonate cytidylyltransferase (EC 2.7.7.38), encoded by WP_000664688.1 or SAG0303_RS120290.
- dTDP-4-dehydro-6-deoxy-L-mannose(2-) + H+ + NADPH <-> dTDP-L-rhamnose + NADP+ in the cytosol. dTDP-4-dehydrorhamnose reductase, reversible (EC 1.1.1.133), encoded by SAG0303_RS112985 or SAG0303_RS112985.
Subsystem: Lipopolysaccharide biosynthesis

- Protein serine <-> [Protein]-D-serine in the cytosol. [Protein]-L-serine epimerase, encoded by SAG0303_RS112235 or racE [WP_000378351.1].
- ATP + Protein histidine -> ADP + H+ + Protein N-pros-phosphohistidine in the cytosol. ATP:protein-L-histidine N(pi)-phosphotransferase, encoded by WP_000047534.1 or SAG0303_RS115570.
Subsystem: Histone phosphorylation

- cis-2-Methyl-5-isopropylhexa-2,5-dienal + H2O + NAD+ <-> cis-2-Methyl-5-isopropylhexa-2,5-dienoic acid + 2 H+ + NADH in the cytosol. cis-2-Methyl-5-isopropylhexa-2,5-dienal dehydrogenase, encoded by WP_000542448.1 or SAG0303_RS117170.
- H2O + NAD+ + trans-2-Methyl-5-isopropylhexa-2,5-dienal <-> 2 H+ + NADH + trans-2-Methyl-5-isopropylhexa-2,5-dienoic acid in the cytosol. trans-2-Methyl-5-isopropylhexa-2,5-dienal dehydrogenase, encoded by WP_000542448.1 or SAG0303_RS117170.
Subsystem: Limonene and pinene degradation

- H2O + N-Methyl-2-oxoglutaramate <-> 2-Oxoglutarate + methylammonium in the cytosol. N-Methyl-2-oxoglutaramate methylamidohydrolase, encoded by WP_000392202.1 or WP_000824602.1 or WP_000231326.1.
Subsystem: Primary amine metabolism

- ITP(3-) + Oxaloacetate -> CO2 + IDP(3-) + Phosphoenolpyruvate in the cytosol. ITP oxaloacetate carboxy lyase adding ITP phosphoenolpyruvate forming, irreversible, encoded by WP_000595814.1 or SAG0303_RS117110.
Subsystem: Citric acid cycle

- H+ + Oxaloacetate -> CO2 + Pyruvate in the cytosol. Oxaloacetate Decarboxylase (EC 1.1.1.38, 1.1.1.40, 4.1.1.-, 4.1.1.3), encoded by WP_000348826.1 or SAG0303_RS113480.
- ATP + D-glycerate -> 3-Phospho-D-glycerate + ADP + H+ in the cytosol. ATP:(R)-Glycerate 3-Phosphotransferase Ec:2.7.1.31, encoded by WP_000869908.1 or SAG0303_RS117265 or SAG0303_RS0110475 or SAG0303_RS118340.
Subsystem: Unassigned

- (Z)-Phenylacetaldehyde oxime <-> Benzyl cyanide + H2O in the cytosol. (Z)-phenylacetaldehyde-oxime hydro-lyase, encoded by SAG0303_RS111840 or WP_000625941.1.
Subsystem: Cyanoamino acid metabolism

- H2O + Diphosphate -> H+ + 2 phosphate in the cytosol. Inorganic Diphosphatase (EC 3.6.1.1), encoded by SAG0303_RS113115 or QOR44_RS06870 [WP_000036019.1].
Subsystem: Oxidative phosphorylation

- ATP + Lipoate <-> lipoyl-AMP(1-) + Diphosphate in the cytosol. RE1944 (EC 2.3.1.65), encoded by SAG0303_RS117150 or SAG0303_RS117910.
Subsystem: Lipoate metabolism

- H2O + Se-Adenosylselenohomocysteine -> Adenosine + Selenohomocysteine in the cytosol. Se-Adenosylselenohomocysteine Hydrolase (EC 3.3.1.1), encoded by WP_000128173.1 or WP_000158740.1 or SAG0303_RS111960.
- ATP + H+ + selenate -> Adenylylselenate + Diphosphate in the cytosol. Selenate Adenylyltransferase (EC 2.7.7.4), encoded by neuA [WP_000802354.1].
Subsystem: Selenoamino acid metabolism

- 2 H+ + 2 superoxide -> Hydrogen peroxide + O2 in the cytosol. Superoxide Dismutase (EC 1.15.1.1), encoded by SAG0303_RS118365.
- Hydrogen peroxide + Reduced thioredoxin -> 2 H2O + Oxidized thioredoxin in the cytosol. hydrogen peroxide reductase (thioredoxin) (EC 1.11.1.7), encoded by SAG0303_RS111710.
Subsystem: ROS detoxification

- H2O + Hypotaurine + NAD+ <-> H+ + NADH + Taurine in the cytosol. Hypotaurine:NAD+ Oxidoreductase, encoded by WP_000043877.1.
- L-arginine + Taurine <-> Ornithine + Taurocyamine in the cytosol. L-arginine:taurine amidinotransferase, encoded by SAG0303_RS114310 or SAG0303_RS111550 or SAG0303_RS111185 or fsa [WP_000873297.1].
Subsystem: Taurine and hypotaurine metabolism

- ATP + Dephospho-CoA + H+ <-> Adenine + 2-(5-triphosphoribosyl)-3-dephospho-CoA in the cytosol. triphosphoribosyl-dephospho-CoA synthase, encoded by SAG0303_RS113280 or upp [WP_000514490.1] or SAG0303_RS112300 or QOR44_RS02145 [WP_000156042.1].
- H2O + Peptide-L-methionine + Oxidized thioredoxin <-> Peptide-L-methionine (R)-S-oxide + Reduced thioredoxin in the cytosol. Peptide-methionine thioredoxin-disulfide S-oxidoreductase, encoded by SAG0303_RS117810.
Subsystem: Others

- N-[(R)-pantothenoyl]-L-cysteinate + ATP <-> N-((R)-4-Phosphopantothenoyl)-L-cysteine + ADP + H+ in the cytosol. ATP:Pantothenate 4-Phosphotransferase (EC 2.7.1.33), encoded by SAG0303_RS117725.
Subsystem: CoA catabolism